Pentose phosphate pathway in Staphylococcus aureus PPUKM 377 2009
Subsystem of AGORA2 Staphylococcus aureus PPUKM 377 2009, a genome-scale metabolic model of Staphylococcus aureus PPUKM 377 2009, version 2.01. It holds 17 reactions and 18 genes.

1. glucose 6-phosphate dehydrogenase (G6PDH2)
   D-Glucose 6-phosphate + NADP+ => 6-phospho-D-glucono-1,5-lactone + H+ + NADPH  (cytosol)
   Genes: C768_RS0107145

2. 6-Phosphogluconolactonase (PGL), EC 3.1.1.31
   6-phospho-D-glucono-1,5-lactone + H2O => 6-Phospho-D-gluconate + H+  (cytosol)
   Genes: 1235277.3.1921_32.peg

3. Phosphogluconate Dehydrogenase (GND), EC 1.1.1.351, 1.1.1.44
   6-Phospho-D-gluconate + NADP+ => CO2 + NADPH + D-ribulose 5-phosphate(2-)  (cytosol)
   Genes: 1235277.3.1495_18.peg or 1235277.3.1496_18.peg

4. Ribulose 5-Phosphate 3-Epimerase (RPE), EC 5.1.3.1
   D-ribulose 5-phosphate(2-) <=> D-xylulose 5-phosphate(2-)  (cytosol)
   Genes: C768_RS0105690

5. Transketolase (TKT1), EC 2.2.1.1
   alpha-D-Ribose 5-phosphate + D-xylulose 5-phosphate(2-) <=> Glyceraldehyde 3-phosphate + Sedoheptulose 7-phosphate  (cytosol)
   Genes: 1235277.3.1309_42.peg

6. 2-Deoxy-D-ribose-5-phosphate acetaldehyde-lyase (DRPAr), EC 4.1.2.4
   2-deoxy-D-ribose 5-phosphate(2-) <=> Acetaldehyde + Glyceraldehyde 3-phosphate  (cytosol)
   Genes: C768_RS0100575 or C768_RS0110010

7. Transaldolase (TALA), EC 2.2.1.2
   Glyceraldehyde 3-phosphate + Sedoheptulose 7-phosphate <=> D-Erythrose 4-phosphate + D-Fructose 6-phosphate  (cytosol)
   Genes: 1235277.3.1765_41.peg

8. Sedoheptulose 1,7-bisphosphate D-glyceraldehyde-3-phosphate-lyase (FBA3), EC 4.1.2.13
   Sedoheptulose 1,7-bisphosphate <=> Dihydroxyacetone phosphate + D-Erythrose 4-phosphate  (cytosol)
   Genes: C768_RS0109950 or C768_RS0112325

9. Transketolase (TKT2), EC 2.2.1.1
   D-Erythrose 4-phosphate + D-xylulose 5-phosphate(2-) <=> D-Fructose 6-phosphate + Glyceraldehyde 3-phosphate  (cytosol)
   Genes: 1235277.3.1309_42.peg

10. ATPSedoheptulose 7-phosphate 1-phosphotransferase (PFK_3), EC 2.7.1.11
   ATP + Sedoheptulose 7-phosphate => ADP + H+ + Sedoheptulose 1,7-bisphosphate  (cytosol)
   Genes: C768_RS0108085

11. Ribose-5-Phosphate Isomerase (RPI), EC 5.3.1.6
   alpha-D-Ribose 5-phosphate <=> D-ribulose 5-phosphate(2-)  (cytosol)
   Genes: C768_RS0110975

12. gluconokinase (GNK), EC 2.7.1.12
   ATP + D-gluconate => 6-Phospho-D-gluconate + ADP + H+  (cytosol)
   Genes: C768_RS0111820

13. Phosphopentomutase (PPM), EC 5.4.2.-, 5.4.2.2, 5.4.2.7
   alpha-D-Ribose 1-phosphate <=> alpha-D-Ribose 5-phosphate  (cytosol)
   Genes: C768_RS0100580

14. Phosphoribosylpyrophosphate Synthetase (PRPPS), EC 2.7.6.1
   ATP + alpha-D-Ribose 5-phosphate <=> AMP + H+ + 5-Phospho-alpha-D-ribose 1-diphosphate  (cytosol)
   Genes: C768_RS0102240

15. Ribokinase (RBK), EC 2.7.1.15
   ATP + D-ribose => ADP + H+ + alpha-D-Ribose 5-phosphate  (cytosol)

16. Xylitol Dehydrogenase (D-Xyulose-Forming) (XYLTD_Dr), EC 1.1.1.9
   NAD+ + xylitol <=> H+ + NADH + D-xylulose  (cytosol)
   Genes: C768_RS0101140 or C768_RS0101160

17. 2-Deoxy-D-Ribose 1-Phosphate 1, 5-Phosphomutase Ec:5.4.2.7 (r0570)
   2-Deoxy-D-ribose 1-phosphate <=> 2-deoxy-D-ribose 5-phosphate(2-)  (cytosol)
   Genes: C768_RS0100580

Genes: C768_RS0100575, C768_RS0110010, C768_RS0109950, C768_RS0112325, C768_RS0107145, 1235277.3.1495_18.peg, 1235277.3.1496_18.peg, C768_RS0111820, C768_RS0108085, 1235277.3.1921_32.peg, C768_RS0100580, C768_RS0102240, C768_RS0105690, C768_RS0110975, 1235277.3.1765_41.peg, 1235277.3.1309_42.peg, C768_RS0101140, C768_RS0101160